One subsystem of GCA_025147325.1 (dienerlab/2026_strain_course), a genome-scale metabolic model of an organism or community that the file does not name: 4 reactions and 1 gene.

- L-Threonine -> Acetaldehyde + Glycine in the cytosol. L-threonine acetaldehyde-lyase (glycine-forming) (EC 4.1.2.48, 4.1.2.5), encoded by CP102262_1_3073.
- L-Allothreonine <-> Acetaldehyde + Glycine in the cytosol. L-Allothreonine acetaldehyde-lyase (EC 4.1.2.48, 4.1.2.5), encoded by CP102262_1_3073.
- NAD + CoA + Acetaldehyde <-> H+ + NADH + Acetyl-CoA in the cytosol. acetaldehyde:NAD+ oxidoreductase (CoA-acetylating) (EC 1.2.1.10), no gene assigned.
- NAD + CoA + Butanal <-> H+ + NADH + Butyryl-CoA in the cytosol. butanal:NAD+ oxidoreductase (CoA-acylating) (EC 1.2.1.10), no gene assigned.

Subsystem: L-threonine degradation IV